Valine, leucine, and isoleucine metabolism in Streptococcus pleomorphus DSM 20574
Subsystem of AGORA 1.03 Streptococcus pleomorphus DSM 20574, a genome-scale metabolic model of Streptococcus pleomorphus DSM 20574. It holds 24 reactions and 13 genes.

- (R)-2,3-Dihydroxy-3-methylpentanoate + Nicotinamide adenine dinucleotide phosphate ⇌ (R)-3-Hydroxy-3-methyl-2-oxopentanoate + proton + Nicotinamide adenine dinucleotide phosphate - reduced in the cytosol. (R)-2,3-Dihydroxy-3-methylpentanoate:NADP+ oxidoreductase, encoded by g.207294.CDS.1270 or g.207294.CDS.1270.
- (S)-2-Aceto-2-hydroxybutanoate ⇌ (R)-3-Hydroxy-3-methyl-2-oxopentanoate in the cytosol. (S)-2-Aceto-2-hydroxybutanoate isomerase, encoded by g.207294.CDS.1270 or g.207294.CDS.1270.
- (R)-2,3-Dihydroxy-3-methylbutanoate → 3-methyl-2-oxobutanoate + Water in the cytosol. dihydroxy-acid dehydratase (2,3-dihydroxy-3-methylbutanoate) (EC 4.2.1.9), encoded by g.207294.CDS.1716.
- 3-Carboxy-3-hydroxy-4-methylpentanoate + Coenzyme A + proton ⇌ 3-methyl-2-oxobutanoate + Acetyl-CoA + Water in the cytosol. 3-methyl-2-oxobutanoate synthase, encoded by g.207294.CDS.1467.
- 3-methyl-2-oxobutanoate + Coenzyme A + Nicotinamide adenine dinucleotide → carbon dioxide + isobutyryl-CoA(4-) + Nicotinamide adenine dinucleotide - reduced in the cytosol. 2-oxoisovalerate dehydrogenase (acylating; 3-methyl-2-oxobutanoate) (EC 1.2.1.25), no gene assigned.
- 2 isobutyryl-CoA(4-) + O2 → 2 2-Methylprop-2-enoyl-CoA + 2 Water in the cytosol. acyl-CoA dehydrogenase (Isobutiryl-CoA) (EC 1.3.99.2), encoded by g.207294.CDS.26 or g.207294.CDS.682.
- 2-Oxoglutarate + L-valine ⇌ 3-methyl-2-oxobutanoate + L-glutamate(1-) in the cytosol. Valine Transaminase (EC 2.6.1.42, 2.6.1.6), encoded by g.207294.CDS.1679.
- 2-Oxoglutarate + L-isoleucine ⇌ 3-methyl-2-oxopentanoate + L-glutamate(1-) in the cytosol. Isoleucine Transaminase (EC 2.6.1.42), encoded by g.207294.CDS.1679.
- 3-methyl-2-oxopentanoate + Coenzyme A + Nicotinamide adenine dinucleotide → 2-methylbutanoyl-CoA(4-) + carbon dioxide + Nicotinamide adenine dinucleotide - reduced in the cytosol. 2-oxoisovalerate dehydrogenase (acylating; 3-methyl-2-oxopentanoate) (EC 1.2.1, 1.2.1.25), encoded by unknown gene.
- 2 2-methylbutanoyl-CoA(4-) + O2 → 2 2-methylcrotonoyl-CoA(4-) + 2 Water in the cytosol. (S)-2-methylbutanoyl-CoA:oxygen 2,3-oxidoreductase (EC 1.3.99.2), encoded by g.207294.CDS.682 or g.207294.CDS.26.
- 2-Oxoglutarate + L-leucine ⇌ 4-methyl-2-oxopentanoate + L-glutamate(1-) in the cytosol. Leucine Transaminase (EC 2.6.1.42, 2.6.1.6, 2.6.1.67), encoded by g.207294.CDS.1679.
- 4-methyl-2-oxopentanoate + Coenzyme A + Nicotinamide adenine dinucleotide ⇌ carbon dioxide + Isovaleryl-CoA + Nicotinamide adenine dinucleotide - reduced in the cytosol. 2-oxoisovalerate dehydrogenase (acylating; 4-methyl-2-oxopentaoate) (EC 1.2.1, 1.2.1.25), encoded by unknown gene.
- (R)-2,3-Dihydroxy-3-methylpentanoate → 3-methyl-2-oxopentanoate + Water in the cytosol. Dihydroxy-acid dehydratase (2,3-dihydroxy-3-methylpentanoate) (EC 4.2.1.9), encoded by g.207294.CDS.1716.
- 3-Carboxy-2-hydroxy-4-methylpentanoate + Nicotinamide adenine dinucleotide ⇌ 3-Carboxy-4-methyl-2-oxopentanoate + proton + Nicotinamide adenine dinucleotide - reduced in the cytosol. 3-isopropylmalate dehydrogenase (EC 1.1.1.85), encoded by g.207294.CDS.1397 or g.207294.CDS.1397.
- 3-Carboxy-4-methyl-2-oxopentanoate + proton → 4-methyl-2-oxopentanoate + carbon dioxide in the cytosol. 2-Oxo-4-methyl-3-carboxypentanoate decarboxylation (EC 1.1.1.85), encoded by g.207294.CDS.1397.
- 3-Carboxy-2-hydroxy-4-methylpentanoate ⇌ 2-Isopropylmaleate + Water in the cytosol. 3-isopropylmalate dehydratase (EC 4.2.1.33), encoded by g.207294.CDS.1895 or g.207294.CDS.1878 or (g.207294.CDS.1878 and g.207294.CDS.1895).
- 2-Isopropylmaleate + Water ⇌ 3-Carboxy-3-hydroxy-4-methylpentanoate in the cytosol. 2-isopropylmalate hydratase (EC 4.2.1.33), encoded by g.207294.CDS.1895 or g.207294.CDS.1878 or (g.207294.CDS.1895 and g.207294.CDS.1878).
- (R)-2,3-Dihydroxy-3-methylbutanoate + Nicotinamide adenine dinucleotide phosphate ⇌ (S)-2-Acetolactate + proton + Nicotinamide adenine dinucleotide phosphate - reduced in the cytosol. ketol-acid reductoisomerase (2,3-dihydroxy-3-methylbutanoate) (EC 1.1.1.383, 1.1.1.86), encoded by g.207294.CDS.1270 or g.207294.CDS.1270.
- (S)-2-Acetolactate + Thiamine diphosphate ⇌ Hydroxy ethyl Thiamin diphosphate + pyruvate in the cytosol. 2-Acetolactate pyruvate-lyase (carboxylating) (EC 2.2.1.6), encoded by g.207294.CDS.1747 and g.207294.CDS.1000.
- 2-Oxobutanoate + Hydroxy ethyl Thiamin diphosphate ⇌ (S)-2-Aceto-2-hydroxybutanoate + Thiamine diphosphate in the cytosol. (S)-2-Aceto-2-hydroxybutanoate pyruvate-lyase (carboxylating), encoded by g.207294.CDS.1000 and g.207294.CDS.1747.
- proton + pyruvate + Thiamine diphosphate → carbon dioxide + Hydroxy ethyl Thiamin diphosphate in the cytosol. pyruvatethiamin diphosphate acetaldehydetransferase, encoded by g.207294.CDS.1000 and g.207294.CDS.1747.
- (S)-2-Acetolactate ⇌ 2-Oxo-3-hydroxyisovalerate in the cytosol. (S)-2-Acetolactate isomerase, encoded by g.207294.CDS.1270.
- (R)-2,3-Dihydroxy-3-methylbutanoate + Nicotinamide adenine dinucleotide phosphate ⇌ 2-Oxo-3-hydroxyisovalerate + proton + Nicotinamide adenine dinucleotide phosphate - reduced in the cytosol. ketol-acid reductoisomerase (2,3-dihydroxy-3-methylbutanoate), encoded by g.207294.CDS.1270 or g.207294.CDS.1270.
- 2-methylacetoacetyl-CoA(4-) + Coenzyme A → Acetyl-CoA + Propanoyl-CoA in the cytosol. 2-Methylacetyl-CoA thiolase (EC 2.3.1.16, 2.3.1.9), encoded by g.207294.CDS.13 or g.207294.CDS.70.

Genes: g.207294.CDS.1270, g.207294.CDS.1467, g.207294.CDS.1000, g.207294.CDS.1747, g.207294.CDS.682, g.207294.CDS.26, g.207294.CDS.1716, g.207294.CDS.1679, g.207294.CDS.1397, g.207294.CDS.1895, g.207294.CDS.1878, g.207294.CDS.13, g.207294.CDS.70